One subsystem of AGORA2 Staphylococcus epidermidis NIHLM057, a genome-scale metabolic model of Staphylococcus epidermidis NIHLM057, version 2.01: 10 reactions and 11 genes.

1. 8-amino-7-oxononanoate synthase, EC 2.3.1.47
   L-alanine + proton + Pimeloyl-CoA <=> 8-Amino-7-oxononanoate + Carbon dioxide + Coenzyme A  (cytosol)
   MetaNetX MNXR733

2. adenosylmethionine-8-amino-7-oxononanoate transaminase, EC 2.6.1.62
   8-Amino-7-oxononanoate + S-Adenosyl-L-methionine <=> S-Adenosyl-4-methylthio-2-oxobutanoate + 7,8-Diaminononanoate  (cytosol)
   Genes: 979205.3.985.peg
   MetaNetX MNXR700

3. dethiobiotin synthase, EC 6.3.3.3
   ATP + Carbon dioxide + 7,8-Diaminononanoate => ADP + Dethiobiotin + 3 proton + hydrogenphosphate  (cytosol)
   Genes: 979205.3.984.peg
   MetaNetX MNXR1455

4. Biotin synthase, EC 2.8.1.6
   S-Adenosyl-L-methionine + Dethiobiotin + Sulfur => Biotin + 5-Deoxyadenosine + proton + L-methionine  (cytosol)
   Genes: 979205.3.1035.peg
   MetaNetX MNXR81823

5. Biotin-amide amidohydrolase
   Biotin amide + Water <=> Biotin + Ammonium  (cytosol)
   Genes: HMPREF9989_RS05220 or WP_002496309.1 or HMPREF9989_RS05690 or HMPREF9989_RS02220

6. Biotin-[Acetyl Coenzyme A-Carboxylase] Ligase, EC 6.2.1.11, 6.3.4.10, 6.3.4.11, 6.3.4.15, 6.3.4.9
   ATP + Biotin + proton => Biotinyl-5-AMP + Diphosphate  (cytosol)
   Genes: HMPREF9989_RS06400
   Rhea 31118; KEGG R01074; MetaNetX MNXR96208

7. biotin-[acetyl-CoA-carboxylase] ligase, irreversible, EC 6.2.1.11, 6.3.4.9, 6.3.4.10, 6.3.4.11, 6.3.4.15
   Biotinyl-5-AMP + Diphosphate => ATP + Biotin + proton  (cytosol)
   Genes: HMPREF9989_RS06400
   MetaNetX MNXR934

8. Holocarboxylase Synthestase (Biotin Protein Ligase)
   Apocarboxylase (Lys residue) + Biotinyl-5-AMP => AMP + Holocarboxylase (biotin covalent bound to Lys residue of apoC) + proton  (cytosol)
   Genes: HMPREF9989_RS06400
   MetaNetX MNXR96332

9. biotin-carboxyl-carrier-protein:carbon-dioxide ligase (ADP-forming)
   Holocarboxylase (biotin covalent bound to Lys residue of apoC) + ATP + Bicarbonate => ADP + Carboxybiotin-carboxyl-carrier protein + proton + hydrogenphosphate  (cytosol)
   Genes: (unknown gene and HMPREF9989_RS07690 and unknown gene and HMPREF9989_RS07980) or WP_002486595.1

10. Biotinidase (Biotin), EC 3.5.1.12
   Biocytin + Water => Biotin + L-lysine  (cytosol)
   Genes: HMPREF9989_RS05220 or HMPREF9989_RS02220 or HMPREF9989_RS05690 or WP_002496309.1
   MetaNetX MNXR96331

Subsystem: Biotin metabolism